One subsystem of Alcanivorax-pacificus (paromita98/RECONSTRUCTION-OF-GENOME-SCALE-METABOLIC-MODEL), a genome-scale metabolic model of Isoalcanivorax pacificus: 17 reactions.

1. Ethanol:NAD+ oxidoreductase, EC 1.1.1.1
   NAD + Ethanol <=> H+ + NADH + Acetaldehyde  (cytosol)

2. Glycerol:NAD+ oxidoreductase, EC 1.1.1.1
   NAD + Glycerol <=> H+ + NADH + D-Glyceraldehyde  (cytosol)

3. Retinol:NAD+ oxidoreductase, EC 1.1.1.1
   NAD + Retinol <=> H+ + Retinal + NADH  (cytosol)

4. Propane-1,3-diol:NAD+ 1-oxidoreductase, EC 1.1.1.1
   H+ + NADH + Propanal <=> NAD + Optal  (cytosol)

5. Phenylethylalcohol:NAD+ oxidoreductase, EC 1.1.1.1
   NAD + 2-phenylethanol <=> H+ + NADH + alpha-Tolualdehyde  (cytosol)

6. 4-Hydroxyphenylethanol:NAD+ oxidoreductase, EC 1.1.1.1
   NAD + Tyrosol <=> H+ + NADH + 4-Hydroxyphenylacetaldehyde  (cytosol)

7. rxn03282, EC 1.1.1.1
   NAD + 5beta-Cholestane-3alpha,7alpha,26-triol <=> H+ + NADH + 3alpha,7alpha-Dihydroxy-5beta-cholestan-26-al  (cytosol)

8. 3,4-Dihydroxyphenylethyleneglycol:NAD+ oxidoreductase, EC 1.1.1.1
   NAD + 3,4-Dihydroxyphenylethyleneglycol <=> H+ + NADH + 3,4-Dihydroxymandelaldehyde  (cytosol)

9. 3-Methylbutanol:NAD(P) oxidoreductase, EC 1.1.1.1
   NAD + Isoamyl alcohol <=> H+ + NADH + 3-Methylbutanal  (cytosol)

10. 1-hydroxymethylnaphthalene:NAD+ oxidoreductase, EC 1.1.1.1
   NAD + 1-Naphthalenemethanol <=> H+ + NADH + 1-Naphthaldehyde  (cytosol)

11. (2-naphthyl)methanol:NAD+ oxidoreductase, EC 1.1.1.1
   NAD + (2-Naphthyl)methanol <=> H+ + NADH + 2-Naphthaldehyde  (cytosol)

12. Trichloroethanol:NAD+ oxidoreductase, EC 1.1.1.1
   H+ + NADH + Chloral hydrate => H2O + NAD + Trichloroethanol  (cytosol)

13. alcophosphamide:NAD+ oxidoreductase, EC 1.1.1.1
   H+ + NADH + Aldophosphamide <=> NAD + Alcophosphamide  (cytosol)

14. 2-phenyl-1,3-propanediol monocarbamate:NAD+ oxidoreductase, EC 1.1.1.1
   NAD + 2-Phenyl-1,3-propanediol monocarbamate <=> H+ + NADH + 3-Carbamoyl-2-phenylpropionaldehyde  (cytosol)

15. 4-hydroxy-5-phenyltetrahydro-1,3-oxazin-2-one:NAD+ oxidoreductase, EC 1.1.1.1
   NAD + 4-Hydroxy-5-phenyltetrahydro-1,3-oxazin-2-one <=> H+ + NADH + 5-Phenyl-1,3-oxazinane-2,4-dione  (cytosol)

16. trans-3-Chloro-2-propene-1-ol:NAD+ oxidoreductase, EC 1.1.1.1
   NAD + trans-3-Chloro-2-propene-1-ol <=> H+ + NADH + 3-Chloroallyl aldehyde  (cytosol)

17. cis-3-Chloro-2-propene-1-ol:NAD+ oxidoreductase, EC 1.1.1.1
   NAD + cis-3-Chloro-2-propene-1-ol <=> H+ + NADH + cis-3-Chloroallyl aldehyde  (cytosol)

Subsystem: acetaldehyde biosynthesis I